D-Alanine metabolism in Staphylococcus haemolyticus
Subsystem of 1283.980 (emmamglass/Bacterial_Pathogens_GENRE_Database), a genome-scale metabolic model of Staphylococcus haemolyticus. It holds 4 reactions and 6 genes.
The model file names no subsystems; reactions are grouped by the subsystem or pathway that their identifiers have in BiGG, VMH, KEGG or MetaCyc, so a group may be only a fragment of its pathway.
Identifiers like shh:ShL2_00851 are KEGG genes, often of other species, which seem to stand in for this genome's matching genes.

reaction | equation | compartment | EC | gene rule | PMID
ALAR | L-Alanine ⇌ D-Alanine | cytosol | 5.1.1.1 | shh:ShL2_00851 or sha:SH1512 | -
ALAALAr | 2 D-Alanine + ATP → Ala-Ala + ADP + Phosphate + H+ | cytosol | 6.3.2.4 | sha:SH0954 | -
D-Alanine:poly(ribitol phosphate) ligase (AMP-forming) | (Ribitol phosphate)n + ATP + D-Alanine ⇌ O-D-Alanyl-poly(ribitol phosphate) + PPi + AMP + H+ | cytosol | 6.1.1.13 | sha:SH2019 or sha:SH2021 | -
D-Alanine Aminotransferase | 2-Oxoglutarate + D-Alanine ⇌ Pyruvate + D-Glutamate | cytosol | 2.6.1.21 | sha:SH1172 | -

Genes: sha:SH0954, shh:ShL2_00851, sha:SH1512, sha:SH2019, sha:SH2021, sha:SH1172